One subsystem of output_pathwaytools_LF82 (PaulineGHG/aucomana), a genome-scale metabolic model of an organism or community that the file does not name: 15 reactions and 30 genes.

1. acetate kinase
   ATP + acetate <-> ADP + acetyl phosphate  (cytosol)
   Genes: (LF82_0017) or (LF82_2233)

2. Phosphate acetyltransferase
   phosphate + acetyl-CoA <-> acetyl phosphate + CoA  (cytosol)
   Genes: LF82_1763

3. alcohol dehydrogenase, propanol-preferring
   ethanol + NAD+ <-> acetaldehyde + NADH + H+  (cytosol)
   Genes: LF82_0036

4. D-lactate dehydrogenase
   (R)-lactate + NAD+ <-> pyruvate + NADH + H+  (cytosol)
   Genes: (LF82_0496) or (LF82_1173)

5. Formate acetyltransferase 2
   formate + acetyl-CoA <-> pyruvate + CoA  (cytosol)
   Genes: (LF82_2650) or (LF82_1622) or (LF82_1624)

6. Formate hydrogenlyase
   H+ + formate -> CO2 + H2  (cytosol)
   Genes: (LF82_1065) or (LF82_1069) or (LF82_1064) or (LF82_1068) or (LF82_1066) or (LF82_1067)

7. Fumarate hydratase class II
   (S)-malate <-> H2O + fumarate  (cytosol)
   Genes: (LF82_0777) or (LF82_0778) or (LF82_0776)

8. Fumarate reductase
   a menaquinol + fumarate <-> a menaquinone + succinate  (cytosol)
   Genes: (LF82_0735) or (LF82_0733) or (LF82_0734) or (LF82_0732)

9. Malate dehydrogenase
   (S)-malate + NAD+ <-> oxaloacetate + NADH + H+  (cytosol)
   Genes: LF82_1284

10. Citrate synthase
   acetyl-CoA + H2O + oxaloacetate -> citrate + CoA + H+  (cytosol)
   Genes: LF82_0875

11. aconitate hydratase 2
   citrate <-> cis-aconitate + H2O  (cytosol)
   Genes: (LF82_0018) or (LF82_0019)

12. cis-aconitate hydratase
   cis-aconitate + H2O <-> D-threo-isocitrate  (cytosol)
   Genes: (LF82_0018) or (LF82_0019)

13. Isocitrate dehydrogenase [NadP]
   D-threo-isocitrate + NADP+ <-> 2-oxoglutarate + CO2 + NADPH  (cytosol)
   Genes: LF82_1086

14. Phosphoenolpyruvate carboxylase
   phosphoenolpyruvate + hydrogencarbonate -> phosphate + oxaloacetate  (cytosol)
   Genes: LF82_1696

15. Pyruvate kinase II
   H+ + phosphoenolpyruvate + ADP -> pyruvate + ATP  (cytosol)
   Genes: (LF82_1789) or (LF82_1790)

Subsystem: mixed acid fermentation